Path2Models BMID000000142079: Sulfur metabolism
Organism: Alistipes shahii WAL 8301
3 reactions and 2 genes.
The model assigns no subsystems; reactions are grouped by the KEGG pathway of their KEGG reaction, so a group may be only a fragment of its pathway. Arrows are two-way because the pipeline did not curate directions.

reaction | equation | compartment | EC | gene rule | PMID
O3-acetyl-L-serine:hydrogen-sulfide 2-amino-2-carboxyethyltransferase | acetate + L-cysteine zwitterion <-> O-acetyl-L-serine zwitterion + hydrogen sulfide | intracellular | 2.5.1.47, 2.5.1.49, 2.5.1.65, 4.2.99.8 | AL1_31960 | -
3'-Phospho-5'-adenylyl sulfate 3'-phosphohydrolase | H2O + 3'-phosphoadenosine-5'-phosphosulfate <-> adenosine 5'-phosphosulfate + phosphate | intracellular | 3.1.3.7 | AL1_13520 | -
ATP:adenylylsulfate 3'-phosphotransferase | H(+) + 3'-phosphoadenosine-5'-phosphosulfate + ADP <-> adenosine 5'-phosphosulfate + ATP | intracellular | 2.7.1.25 | AL1_13520 | -

Genes: AL1_31960, AL1_13520